Amino sugar and nucleotide sugar metabolism - Streptococcus mutans GS-5 (serotype c)
KEGG pathway smut00520
Organism: Streptococcus mutans GS-5 (serotype c) (Prokaryotes > Bacteria > Bacilli > Streptococcus)
Derived from the reference map by orthology, which does not show that the pathway is active here.
Class: Metabolism > Glycan biosynthesis and metabolism

UDP-MurNAc biosynthesis, Fru-6P => UDP-MurNAc (module M00995, complete in this genome):
(1) D-Fructose 6-phosphate => D-Glucosamine 6-phosphate. L-Glutamine + D-Fructose 6-phosphate <=> L-Glutamate + D-Glucosamine 6-phosphate (R00768, EC 2.6.1.16). Catalysed by glutamine---fructose-6-phosphate transaminase (isomerizing): SMUGS5_05275.
(2) D-Glucosamine 6-phosphate <=> alpha-D-Glucosamine 1-phosphate. alpha-D-Glucosamine 1-phosphate <=> D-Glucosamine 6-phosphate (R02060, EC 5.4.2.10). Catalysed by phosphoglucosamine mutase: glmM (SMUGS5_06365).
(3) alpha-D-Glucosamine 1-phosphate => N-Acetyl-alpha-D-glucosamine 1-phosphate. Acetyl-CoA + alpha-D-Glucosamine 1-phosphate <=> CoA + N-Acetyl-alpha-D-glucosamine 1-phosphate (R05332, EC 2.3.1.157). Catalysed by bifunctional UDP-N-acetylglucosamine pyrophosphorylase / glucosamine-1-phosphate N-acetyltransferase: SMUGS5_07360.
(4) N-Acetyl-alpha-D-glucosamine 1-phosphate => UDP-N-acetyl-alpha-D-glucosamine. UTP + N-Acetyl-alpha-D-glucosamine 1-phosphate <=> Diphosphate + UDP-N-acetyl-alpha-D-glucosamine (R00416, EC 2.7.7.23). Catalysed by bifunctional UDP-N-acetylglucosamine pyrophosphorylase / glucosamine-1-phosphate N-acetyltransferase: SMUGS5_07360.
(5) UDP-N-acetyl-alpha-D-glucosamine => UDP-N-acetyl-3-(1-carboxyvinyl)-D-glucosamine. Phosphoenolpyruvate + UDP-N-acetyl-alpha-D-glucosamine <=> UDP-N-acetyl-3-(1-carboxyvinyl)-D-glucosamine + Orthophosphate (R00660, EC 2.5.1.7). Catalysed by UDP-N-acetylglucosamine 1-carboxyvinyltransferase: SMUGS5_06865, SMUGS5_07075.
(6) UDP-N-acetyl-3-(1-carboxyvinyl)-D-glucosamine => UDP-N-acetylmuramate. UDP-N-acetylmuramate + NAD+ <=> UDP-N-acetyl-3-(1-carboxyvinyl)-D-glucosamine + NADH + H+ (R03191, EC 1.3.1.98). Catalysed by UDP-N-acetylmuramate dehydrogenase: murB (SMUGS5_04300). Alternatively: UDP-N-acetylmuramate + NADP+ <=> UDP-N-acetyl-3-(1-carboxyvinyl)-D-glucosamine + NADPH + H+ (R03192, EC 1.3.1.98). Catalysed by UDP-N-acetylmuramate dehydrogenase: murB.

UDP-Glc biosynthesis, Glc => UDP-Glc (module M00549, complete in this genome):
(1) alpha-D-Glucose => alpha-D-Glucose 6-phosphate. ATP + alpha-D-Glucose <=> ADP + alpha-D-Glucose 6-phosphate (R01786, EC 2.7.1.2). Catalysed by glucokinase: SMUGS5_02385.
(2) alpha-D-Glucose 6-phosphate <=> D-Glucose 1-phosphate. D-Glucose 1-phosphate <=> alpha-D-Glucose 6-phosphate (R00959, EC 5.4.2.2). Catalysed by phosphoglucomutase: SMUGS5_04755.
(3) D-Glucose 1-phosphate <=> UDP-glucose. UTP + D-Glucose 1-phosphate <=> Diphosphate + UDP-glucose (R00289, EC 2.7.7.9). Catalysed by UTP--glucose-1-phosphate uridylyltransferase: SMUGS5_01305.

UDP-Gal biosynthesis, Gal => UDP-Gal (module M00554, complete in this genome):
(1) alpha-D-Galactose => alpha-D-Galactose 1-phosphate. ATP + alpha-D-Galactose <=> ADP + alpha-D-Galactose 1-phosphate (R01092, EC 2.7.1.6). Catalysed by galactokinase: SMUGS5_03945.
(2) alpha-D-Galactose 1-phosphate <=> UDP-alpha-D-galactose. UDP-glucose + alpha-D-Galactose 1-phosphate <=> D-Glucose 1-phosphate + UDP-alpha-D-galactose (R00955, EC 2.7.7.12). Catalysed by UDPglucose--hexose-1-phosphate uridylyltransferase: SMUGS5_03950.

Further reactions:
- D-Fructose 6-phosphate <=> D-Mannose 6-phosphate. D-Mannose 6-phosphate <=> D-Fructose 6-phosphate (R00772, EC 5.3.1.8). Catalysed by mannose-6-phosphate isomerase: SMUGS5_08265.
- UDP-glucose <=> UDP-alpha-D-galactose (R00291, EC 5.1.3.2). Catalysed by UDP-glucose 4-epimerase: SMUGS5_03955, SMUGS5_09295.
- D-Glucosamine 6-phosphate => D-Fructose 6-phosphate. D-Glucosamine 6-phosphate + H2O <=> D-Fructose 6-phosphate + Ammonia (R00765, EC 3.5.99.6). Catalysed by glucosamine-6-phosphate deaminase: SMUGS5_02790.
- UDP-N-acetyl-alpha-D-glucosamine <=> UDP-N-acetyl-D-mannosamine (R00420, EC 5.1.3.14). Catalysed by UDP-N-acetylglucosamine 2-epimerase (non-hydrolysing): SMUGS5_06415.
- N-Acetyl-D-glucosamine 6-phosphate => D-Glucosamine 6-phosphate. N-Acetyl-D-glucosamine 6-phosphate + H2O <=> D-Glucosamine 6-phosphate + Acetate (R02059, EC 3.5.1.25). Catalysed by N-acetylglucosamine-6-phosphate deacetylase: SMUGS5_01890.
- alpha-D-Glucose 6-phosphate <=> beta-D-Fructose 6-phosphate (R02740, EC 5.3.1.9). Catalysed by glucose-6-phosphate isomerase: pgi (SMUGS5_01240).
- alpha-D-Glucose 6-phosphate <=> D-Fructose 6-phosphate (R13199, EC 5.3.1.9). Catalysed by glucose-6-phosphate isomerase: pgi.
- D-Glucose 1-phosphate <=> ADP-glucose. ATP + D-Glucose 1-phosphate <=> Diphosphate + ADP-glucose (R00948, EC 2.7.7.27). Catalysed by glucose-1-phosphate adenylyltransferase: SMUGS5_06925, glgC (SMUGS5_06930).
- D-Glucose 1-phosphate => dTDP-glucose. dTTP + D-Glucose 1-phosphate <=> Diphosphate + dTDP-glucose (R02328, EC 2.7.7.24). Catalysed by glucose-1-phosphate thymidylyltransferase: SMUGS5_06520.
- D-Mannose => D-Mannose 6-phosphate. Protein N(pi)-phospho-L-histidine + D-Mannose <=> Protein histidine + D-Mannose 6-phosphate (R02630, EC 2.7.1.191). Catalysed by mannose PTS system EIIAB component: SMUGS5_08440; mannose PTS system EIIC component: SMUGS5_00425, SMUGS5_08445; mannose PTS system EIID component: SMUGS5_00430, SMUGS5_08450.
- D-Fructose => D-Fructose 6-phosphate. ATP + D-Fructose <=> ADP + D-Fructose 6-phosphate (R00760, EC 2.7.1.4). Catalysed by fructokinase: SMUGS5_08270.
- N-Acetyl-D-galactosamine => N-Acetyl-D-galactosamine 6-phosphate. N-Acetyl-D-galactosamine + Protein N(pi)-phospho-L-histidine <=> N-Acetyl-D-galactosamine 6-phosphate + Protein histidine (R08366, EC 2.7.1.-). Catalysed by N-acetylgalactosamine PTS system EIIA component: SMUGS5_08815.
- D-Galactosamine => D-Galactosamine 6-phosphate. D-Galactosamine + Protein N(pi)-phospho-L-histidine <=> D-Galactosamine 6-phosphate + Protein histidine (R08367, EC 2.7.1.-). Catalysed by N-acetylgalactosamine PTS system EIIA component: SMUGS5_08815.

Modules complete in this genome:
- UDP-Glc biosynthesis, Glc => UDP-Glc (M00549)
- UDP-Gal biosynthesis, Gal => UDP-Gal (M00554)
- UDP-GlcNAc biosynthesis, prokaryotes, Fru-6P => UDP-GlcNAc (M00909)
- UDP-MurNAc biosynthesis, Fru-6P => UDP-MurNAc (M00995)
